# Cardiolipin Biosynthesis CL(20:5(5Z,8Z,11Z,14Z,17Z)/20:4(5Z,8Z,11Z,14Z)/20:5(5Z,8Z,11Z,14Z,17Z)/18:1(9Z)) (SMP0336670)

Organism: Mus musculus
Category: Metabolite Pathway / Metabolic

## Summary
Cardiolipin (CL) is an important component of the inner mitochondrial membrane where it constitutes about 20% of the total lipid composition. It is essential for the optimal function of numerous enzymes that are involved in mitochondrial energy metabolism (Wikipedia). Cardiolipin biosynthesis occurs mainly in the mitochondria, but there also exists an alternative synthesis route for CDP-diacylglycerol that takes place in the endoplasmic reticulum. This second route may supplement this pathway. All membrane-localized enzymes are coloured dark green in the image. First, dihydroxyacetone phosphate (or glycerone phosphate) from glycolysis is used by the cytosolic enzyme glycerol-3-phosphate dehydrogenase [NAD(+)] to synthesize sn-glycerol 3-phosphate. Second, the mitochondrial outer membrane enzyme glycerol-3-phosphate acyltransferase esterifies an acyl-group to the sn-1 position of sn-glycerol 3-phosphate to form 1-acyl-sn-glycerol 3-phosphate (lysophosphatidic acid or LPA). Third, the enzyme 1-acyl-sn-glycerol-3-phosphate acyltransferase converts LPA into phosphatidic acid (PA or 1,2-diacyl-sn-glycerol 3-phosphate) by esterifying an acyl-group to the sn-2 position of the glycerol backbone. PA is then transferred to the inner mitochondrial membrane to continue cardiolipin synthesis. Fourth, magnesium-dependent phosphatidate cytidylyltransferase catalyzes the conversion of PA into CDP-diacylglycerol. Fifth, CDP-diacylglycerol--glycerol-3-phosphate 3-phosphatidyltransferase synthesizes phosphatidylglycerophosphate (PGP). Sixth, phosphatidylglycerophosphatase and protein-tyrosine phosphatase dephosphorylates PGP to form phosphatidylglycerol (PG). Last, cardiolipin synthase catalyzes the synthesis of cardiolipin by transferring a phosphatidyl group from a second CDP-diacylglycerol to PG. It requires a divalent metal cation cofactor.

## References
PMID 3027100, PMID 3755721, PMID 3015943, PMID 1721057, PMID 16682971, PMID 16141072